Pathway: Microbial metabolism in diverse environments - Mus caroli (Ryukyu mouse) (part 1 of 2)
KEGG pathway mcal01120
Organism: Mus caroli (Ryukyu mouse) (Eukaryotes > Animals > Mammals > Rodents)
The steps and any description are KEGG's general ones. This genome's genes are matched to them by orthology.
Class: Pathway map

[Pentose phosphate pathway (Pentose phosphate cycle) (module M00004, complete in this genome)]
(1) beta-D-Glucose 6-phosphate <=> D-Glucono-1,5-lactone 6-phosphate. beta-D-Glucose 6-phosphate + NADP+ <=> D-Glucono-1,5-lactone 6-phosphate + NADPH + H+ (R02736, EC 1.1.1.363, 1.1.1.49). Catalysed by glucose-6-phosphate 1-dehydrogenase: G6pd (110287186), 110294683. Alternatively: beta-D-Glucose 6-phosphate + NAD+ <=> D-Glucono-1,5-lactone 6-phosphate + NADH + H+ (R10907, EC 1.1.1.363). Catalysed by glucose-6-phosphate 1-dehydrogenase: G6pd, 110294683.
(2) D-Glucono-1,5-lactone 6-phosphate <=> 6-Phospho-D-gluconate. D-Glucono-1,5-lactone 6-phosphate + H2O <=> 6-Phospho-D-gluconate (R02035, EC 3.1.1.31). Catalysed by 6-phosphogluconolactonase: Pgls (110299955).
(3) 6-Phospho-D-gluconate <=> D-Ribulose 5-phosphate. 6-Phospho-D-gluconate + NADP+ <=> D-Ribulose 5-phosphate + CO2 + NADPH + H+ (R01528, EC 1.1.1.44). Catalysed by 6-phosphogluconate dehydrogenase: Pgd (110293709). Alternatively: 6-Phospho-D-gluconate + NAD+ <=> D-Ribulose 5-phosphate + CO2 + NADH + H+ (R10221, EC 1.1.1.343). Catalysed by 6-phosphogluconate dehydrogenase: Pgd.
(4) D-Ribulose 5-phosphate <=> D-Xylulose 5-phosphate (R01529, EC 5.1.3.1). Catalysed by ribulose-phosphate 3-epimerase: Rpe (110308295).
(5) From the product of step 3: D-Ribulose 5-phosphate <=> D-Ribose 5-phosphate. D-Ribose 5-phosphate <=> D-Ribulose 5-phosphate (R01056, EC 5.3.1.6). Catalysed by ribose 5-phosphate isomerase A: Rpia (110296523).
(6) D-Ribose 5-phosphate + D-Xylulose 5-phosphate <=> Sedoheptulose 7-phosphate + D-Glyceraldehyde 3-phosphate. Sedoheptulose 7-phosphate + D-Glyceraldehyde 3-phosphate <=> D-Ribose 5-phosphate + D-Xylulose 5-phosphate (R01641, EC 2.2.1.1). Catalysed by transketolase: Tktl1 (110286829), Tktl2 (110300788), Tkt (110309023).
(7) Sedoheptulose 7-phosphate + D-Glyceraldehyde 3-phosphate <=> D-Erythrose 4-phosphate + D-Fructose 6-phosphate (R08575, EC 2.2.1.2). Catalysed by transaldolase: Taldo1 (110298098).
(8) D-Erythrose 4-phosphate + D-Xylulose 5-phosphate <=> D-Fructose 6-phosphate + D-Glyceraldehyde 3-phosphate. D-Fructose 6-phosphate + D-Glyceraldehyde 3-phosphate <=> D-Erythrose 4-phosphate + D-Xylulose 5-phosphate (R01067, EC 2.2.1.1). Catalysed by transketolase: Tktl1, Tktl2, Tkt.
(9) D-Fructose 6-phosphate <=> alpha-D-Glucose 6-phosphate. alpha-D-Glucose 6-phosphate <=> D-Fructose 6-phosphate (R13199, EC 5.3.1.9). Catalysed by glucose-6-phosphate isomerase: Gpi (110297801).
(10) alpha-D-Glucose 6-phosphate <=> beta-D-Glucose 6-phosphate (R02739, EC 5.3.1.9). Catalysed by glucose-6-phosphate isomerase: Gpi.

[Reductive pentose phosphate cycle (Calvin cycle) (module M00165, partly present)]
(1) CO2 + D-Ribulose 1,5-bisphosphate <=> 3-Phospho-D-glycerate. Reaction R00024. No gene is listed for this step.
(2) 3-Phospho-D-glycerate <=> 3-Phospho-D-glyceroyl phosphate. ATP + 3-Phospho-D-glycerate <=> ADP + 3-Phospho-D-glyceroyl phosphate (R01512, EC 2.7.2.3). Catalysed by phosphoglycerate kinase: 110284057, Pgk1 (110286332), 110291067.
(3) 3-Phospho-D-glyceroyl phosphate <=> D-Glyceraldehyde 3-phosphate. D-Glyceraldehyde 3-phosphate + Orthophosphate + NAD+ <=> 3-Phospho-D-glyceroyl phosphate + NADH + H+ (R01061, EC 1.2.1.12). Catalysed by glyceraldehyde 3-phosphate dehydrogenase (phosphorylating): 110290914, 110292590, 110296273, 110299804.
(4) D-Glyceraldehyde 3-phosphate <=> Glycerone phosphate (R01015, EC 5.3.1.1). Catalysed by triosephosphate isomerase (TIM): Tpi1 (110295997).
(5) D-Glyceraldehyde 3-phosphate + Glycerone phosphate <=> D-Fructose 1,6-bisphosphate. D-Fructose 1,6-bisphosphate <=> Glycerone phosphate + D-Glyceraldehyde 3-phosphate (R01068, EC 4.1.2.13). Catalysed by fructose-bisphosphate aldolase, class I: Aldob (110293667), Aldoa (110297664), Aldoc (110304824).
(6) D-Fructose 1,6-bisphosphate <=> D-Fructose 6-phosphate. D-Fructose 1,6-bisphosphate + H2O <=> D-Fructose 6-phosphate + Orthophosphate (R00762, EC 3.1.3.11). Catalysed by fructose-1,6-bisphosphatase I: Fbp1 (110307612), Fbp2 (110308180).
(7) D-Fructose 6-phosphate + D-Glyceraldehyde 3-phosphate <=> D-Erythrose 4-phosphate + D-Xylulose 5-phosphate. Reaction R01067 (Tktl1, Tktl2, Tkt), as in step 8 of module M00004.
(8) D-Erythrose 4-phosphate + Glycerone phosphate <=> Sedoheptulose 1,7-bisphosphate. Sedoheptulose 1,7-bisphosphate <=> Glycerone phosphate + D-Erythrose 4-phosphate (R01829, EC 4.1.2.13). Catalysed by fructose-bisphosphate aldolase, class I: Aldob, Aldoa, Aldoc.
(9) From the product of step 7: D-Erythrose 4-phosphate + D-Fructose 6-phosphate <=> Sedoheptulose 7-phosphate + D-Glyceraldehyde 3-phosphate. Reaction R08575 (Taldo1), as in step 7 of module M00004.
(10) From the product of step 8: Sedoheptulose 1,7-bisphosphate <=> Sedoheptulose 7-phosphate. Reaction R01845. No gene is listed for this step.
(11) Sedoheptulose 7-phosphate + D-Glyceraldehyde 3-phosphate <=> D-Ribose 5-phosphate + D-Xylulose 5-phosphate. Reaction R01641 (Tktl1, Tktl2, Tkt), as in step 6 of module M00004.
(12) D-Ribose 5-phosphate <=> D-Ribulose 5-phosphate. Reaction R01056 (Rpia), as in step 5 of module M00004.
(13) From the product of step 11: D-Xylulose 5-phosphate <=> D-Ribulose 5-phosphate. Reaction R01529 (Rpe), as in step 4 of module M00004.
(14) D-Ribulose 5-phosphate <=> D-Ribulose 1,5-bisphosphate. Reaction R01523. No gene is listed for this step.

[Further reactions]
- Acetyl-CoA <=> Malonyl-CoA. ATP + Acetyl-CoA + HCO3- <=> ADP + Orthophosphate + Malonyl-CoA (R00742, EC 6.4.1.2). Catalysed by acetyl-CoA carboxylase / biotin carboxylase 2: Acacb (110294922); acetyl-CoA carboxylase / biotin carboxylase 1: Acaca (110306142).
- 3-Hydroxypropionyl-CoA <=> Propenoyl-CoA. 3-Hydroxypropionyl-CoA <=> Propenoyl-CoA + H2O (R03045, EC 4.2.1.17). Catalysed by enoyl-CoA hydratase: Echs1 (110298759); enoyl-CoA hydratase / 3-hydroxyacyl-CoA dehydrogenase / 3,2-trans-enoyl-CoA isomerase: Ehhadh (110311920); enoyl-CoA hydratase / long-chain 3-hydroxyacyl-CoA dehydrogenase: Hadha (110294690).
- Propanoyl-CoA <=> (S)-Methylmalonyl-CoA. ATP + Propanoyl-CoA + HCO3- <=> ADP + Orthophosphate + (S)-Methylmalonyl-CoA (R01859, EC 6.4.1.3). Catalysed by propionyl-CoA carboxylase alpha subunit: Pcca (110309871); propionyl-CoA carboxylase beta subunit: Pccb (110302428).
- (S)-Methylmalonyl-CoA <=> (R)-Methylmalonyl-CoA. (R)-Methylmalonyl-CoA <=> (S)-Methylmalonyl-CoA (R02765, EC 5.1.99.1). Catalysed by methylmalonyl-CoA/ethylmalonyl-CoA epimerase: Mcee (110298728).
- (R)-Methylmalonyl-CoA <=> Succinyl-CoA (R00833, EC 5.4.99.2). Catalysed by methylmalonyl-CoA mutase: Mmut (110283650).
- Succinate <=> Fumarate. Quinone + Succinate <=> Hydroquinone + Fumarate (R02164, EC 1.3.5.1). Catalysed by succinate dehydrogenase (ubiquinone) flavoprotein subunit: Sdha (110307604); succinate dehydrogenase (ubiquinone) iron-sulfur subunit: Sdhb (110293052); succinate dehydrogenase (ubiquinone) cytochrome b560 subunit: Sdhc (110293546); succinate dehydrogenase (ubiquinone) membrane anchor subunit: Sdhd (110302243).
- Fumarate <=> (S)-Malate. (S)-Malate <=> Fumarate + H2O (R01082, EC 4.2.1.2). Catalysed by fumarate hydratase, class II: Fh (110290800).
- Crotonoyl-CoA <=> (S)-3-Hydroxybutanoyl-CoA. (S)-3-Hydroxybutanoyl-CoA <=> Crotonoyl-CoA + H2O (R03026, EC 4.2.1.17). Catalysed by enoyl-CoA hydratase: Echs1; enoyl-CoA hydratase / 3-hydroxyacyl-CoA dehydrogenase / 3,2-trans-enoyl-CoA isomerase: Ehhadh; enoyl-CoA hydratase / long-chain 3-hydroxyacyl-CoA dehydrogenase: Hadha.
- (S)-3-Hydroxybutanoyl-CoA <=> Acetoacetyl-CoA. (S)-3-Hydroxybutanoyl-CoA + NAD+ <=> Acetoacetyl-CoA + NADH + H+ (R01975, EC 1.1.1.35). Catalysed by 3-hydroxyacyl-CoA dehydrogenase: Hadh (110290812); enoyl-CoA hydratase / 3-hydroxyacyl-CoA dehydrogenase / 3,2-trans-enoyl-CoA isomerase: Ehhadh.
- Acetoacetyl-CoA <=> Acetyl-CoA. 2 Acetyl-CoA <=> CoA + Acetoacetyl-CoA (R00238, EC 2.3.1.9). Catalysed by acetyl-CoA C-acetyltransferase: 110283774, 110283775, Acat1 (110301944).
- Pyruvate <=> Oxaloacetate. ATP + Pyruvate + HCO3- <=> ADP + Orthophosphate + Oxaloacetate (R00344, EC 6.4.1.1). Catalysed by pyruvate carboxylase: Pc (110285247).
- Oxaloacetate <=> (S)-Malate. (S)-Malate + NAD+ <=> Oxaloacetate + NADH + H+ (R00342, EC 1.1.1.37). Catalysed by malate dehydrogenase: Mdh1 (110304226); malate dehydrogenase: Mdh2 (110294957).
- 2-Oxoglutarate <=> Isocitrate. Isocitrate + NADP+ <=> 2-Oxoglutarate + CO2 + NADPH + H+ (R00267, EC 1.1.1.42). Catalysed by isocitrate dehydrogenase: 110284994, Idh1 (110295345), Idh2 (110297563).
- Isocitrate <=> cis-Aconitate. Isocitrate <=> cis-Aconitate + H2O (R01900, EC 4.2.1.3). Catalysed by aconitate hydratase: Aco1 (110292283), Aco2 (110310024).
- cis-Aconitate <=> Citrate. Citrate <=> cis-Aconitate + H2O (R01325, EC 4.2.1.3). Catalysed by aconitate hydratase: Aco1, Aco2.
- Citrate <=> Acetyl-CoA. ATP + Citrate + CoA <=> ADP + Orthophosphate + Acetyl-CoA + Oxaloacetate (R00352, EC 2.3.3.8). Catalysed by ATP citrate (pro-S)-lyase: Acly (110304306).
- (2S)-Ethylmalonyl-CoA <=> (2R)-Ethylmalonyl-CoA (R09979, EC 5.1.99.1). Catalysed by methylmalonyl-CoA/ethylmalonyl-CoA epimerase: Mcee.
- Oxaloacetate + Acetyl-CoA <=> Citrate. Citrate + CoA <=> Acetyl-CoA + H2O + Oxaloacetate (R00351, EC 2.3.3.1). Catalysed by citrate synthase: Cs (110302888).
- Isocitrate <=> Oxalosuccinate. Isocitrate + NADP+ <=> Oxalosuccinate + NADPH + H+ (R01899, EC 1.1.1.42). Catalysed by isocitrate dehydrogenase: 110284994, Idh1, Idh2.
- Oxalosuccinate <=> 2-Oxoglutarate. Oxalosuccinate <=> 2-Oxoglutarate + CO2 (R00268, EC 1.1.1.42). Catalysed by isocitrate dehydrogenase: 110284994, Idh1, Idh2.
- 2-Oxoglutarate <=> L-Glutamate. L-Glutamate + NADP+ + H2O <=> 2-Oxoglutarate + Ammonia + NADPH + H+ (R00248, EC 1.4.1.3). Catalysed by glutamate dehydrogenase (NAD(P)+): Glud1 (110309726).
- Glutaryl-CoA <=> Crotonoyl-CoA. Glutaryl-CoA + Electron-transferring flavoprotein <=> Crotonoyl-CoA + Reduced electron-transferring flavoprotein + CO2 (R02488, EC 1.3.8.6). Catalysed by glutaryl-CoA dehydrogenase: Gcdh (110299716).
- L-2-Aminoadipate <=> 2-Oxoadipate. L-2-Aminoadipate + 2-Oxoglutarate <=> 2-Oxoadipate + L-Glutamate (R01939, EC 2.6.1.39). Catalysed by kynurenine/2-aminoadipate aminotransferase: Aadat (110299840).
- Glycine <=> L-Serine. 5,10-Methylenetetrahydrofolate + Glycine + H2O <=> Tetrahydrofolate + L-Serine (R00945, EC 2.1.2.1). Catalysed by glycine hydroxymethyltransferase: Shmt2 (110302965), Shmt1 (110305224).
- L-Serine <=> Hydroxypyruvate. L-Serine + Glyoxylate <=> Hydroxypyruvate + Glycine (R00588, EC 2.6.1.45). Catalysed by alanine-glyoxylate transaminase / serine-glyoxylate transaminase / serine-pyruvate transaminase: Agxt (110296726).
- Hydroxypyruvate <=> D-Glycerate. D-Glycerate + NAD+ <=> Hydroxypyruvate + NADH + H+ (R01388, EC 1.1.1.81). Catalysed by glyoxylate/hydroxypyruvate reductase: Grhpr (110292456).
- D-Glycerate <=> 2-Phospho-D-glycerate. D-Glycerate + ATP <=> 2-Phospho-D-glycerate + ADP (R08572, EC 2.7.1.165). Catalysed by glycerate 2-kinase: Glyctk (110301711).
- 2-Phospho-D-glycerate <=> Phosphoenolpyruvate. 2-Phospho-D-glycerate <=> Phosphoenolpyruvate + H2O (R00658, EC 4.2.1.11). Catalysed by enolase 1/2/3: Eno1 (110292258), Eno2 (110296282), Eno3 (110305572).
- 5-Carboxy-2-pentenoyl-CoA <=> (3S)-3-Hydroxyadipyl-CoA. 5-Carboxy-2-pentenoyl-CoA + H2O <=> (3S)-3-Hydroxyadipyl-CoA (R06942, EC 4.2.1.17). Catalysed by enoyl-CoA hydratase: Echs1; enoyl-CoA hydratase / 3-hydroxyacyl-CoA dehydrogenase / 3,2-trans-enoyl-CoA isomerase: Ehhadh; enoyl-CoA hydratase / long-chain 3-hydroxyacyl-CoA dehydrogenase: Hadha.
- (3S)-3-Hydroxyadipyl-CoA <=> 3-Oxoadipyl-CoA. (3S)-3-Hydroxyadipyl-CoA + NAD+ <=> 3-Oxoadipyl-CoA + NADH + H+ (R06941, EC 1.1.1.35). Catalysed by 3-hydroxyacyl-CoA dehydrogenase: Hadh; enoyl-CoA hydratase / 3-hydroxyacyl-CoA dehydrogenase / 3,2-trans-enoyl-CoA isomerase: Ehhadh.
- Oxaloacetate <=> L-Aspartate. L-Aspartate + 2-Oxoglutarate <=> Oxaloacetate + L-Glutamate (R00355, EC 2.6.1.1). Catalysed by aspartate aminotransferase, cytoplasmic: Got1 (110285643), Got1l1 (110300511); aspartate aminotransferase, mitochondrial: Got2 (110300885).
- Pyruvate <=> L-Alanine. L-Alanine + 2-Oxoglutarate <=> Pyruvate + L-Glutamate (R00258, EC 2.6.1.2). Catalysed by alanine transaminase: Gpt2 (110299696), Gpt (110310118).
- Acetate <=> Acetyl-CoA. ATP + Acetate + CoA <=> AMP + Diphosphate + Acetyl-CoA (R00235, EC 6.2.1.1). Catalysed by acetyl-CoA synthetase: Acss1 (110285050), Acss2 (110308723).
- Formate + Tetrahydrofolate <=> 10-Formyltetrahydrofolate. Tetrahydrofolate + Formate + ATP <=> ADP + Orthophosphate + 10-Formyltetrahydrofolate (R00943, EC 6.3.4.3). Catalysed by methylenetetrahydrofolate dehydrogenase (NADP+) / methenyltetrahydrofolate cyclohydrolase / formyltetrahydrofolate synthetase: Mthfd1 (110306712).
- 10-Formyltetrahydrofolate <=> 5,10-Methenyltetrahydrofolate. 5,10-Methenyltetrahydrofolate + H2O <=> 10-Formyltetrahydrofolate + H+ (R01655, EC 3.5.4.9). Catalysed by methylenetetrahydrofolate dehydrogenase (NADP+) / methenyltetrahydrofolate cyclohydrolase / formyltetrahydrofolate synthetase: Mthfd1.
- 5,10-Methenyltetrahydrofolate <=> 5,10-Methylenetetrahydrofolate. 5,10-Methylenetetrahydrofolate + NADP+ <=> 5,10-Methenyltetrahydrofolate + NADPH (R01220, EC 1.5.1.5). Catalysed by methylenetetrahydrofolate dehydrogenase (NADP+) / methenyltetrahydrofolate cyclohydrolase / formyltetrahydrofolate synthetase: Mthfd1.
- (2R)-3-Sulfolactate <=> 3-Sulfopyruvate. (2R)-3-Sulfolactate + NAD+ <=> 3-Sulfopyruvate + NADH + H+ (R07136, EC 1.1.1.37). Catalysed by malate dehydrogenase: Mdh1; malate dehydrogenase: Mdh2.
- 3-Oxopropanoate <=> Acetyl-CoA. 3-Oxopropanoate + CoA + NAD+ <=> Acetyl-CoA + CO2 + NADH + H+ (R00705, EC 1.2.1.18, 1.2.1.27). Catalysed by malonate-semialdehyde dehydrogenase (acetylating) / methylmalonate-semialdehyde dehydrogenase: Aldh6a1 (110307382).
- 3-Oxopropanoate <=> Acetyl-CoA. 3-Oxopropanoate + CoA + NADP+ <=> Acetyl-CoA + CO2 + NADPH + H+ (R00706, EC 1.2.1.18). Catalysed by malonate-semialdehyde dehydrogenase (acetylating) / methylmalonate-semialdehyde dehydrogenase: Aldh6a1.
- Glycerone <=> Glycerone phosphate. ATP + Glycerone <=> ADP + Glycerone phosphate (R01011, EC 2.7.1.29). Catalysed by triose/dihydroxyacetone kinase / FAD-AMP lyase (cyclizing): Tkfc (110285965).
- D-Fructose 6-phosphate <=> D-Fructose 1,6-bisphosphate. ATP + D-Fructose 6-phosphate <=> ADP + D-Fructose 1,6-bisphosphate (R00756, EC 2.7.1.11). Catalysed by 6-phosphofructokinase 1: Pfkl (110302996), Pfkp (110307877), Pfkm (110310722).
- (S)-Malate <=> Pyruvate + CO2. (S)-Malate + NADP+ <=> Pyruvate + CO2 + NADPH + H+ (R00216, EC 1.1.1.40). Catalysed by malate dehydrogenase (oxaloacetate-decarboxylating)(NADP+): Me3 (110297835), Me1 (110302389).
- Sulfate <=> Adenylyl sulfate. ATP + Sulfate <=> Diphosphate + Adenylyl sulfate (R00529, EC 2.7.7.4). Catalysed by 3'-phosphoadenosine 5'-phosphosulfate synthase: Papss2 (110285252), Papss1 (110290754).
- Adenylyl sulfate <=> 3'-Phosphoadenylyl sulfate. ATP + Adenylyl sulfate <=> ADP + 3'-Phosphoadenylyl sulfate (R00509, EC 2.7.1.25). Catalysed by 3'-phosphoadenosine 5'-phosphosulfate synthase: Papss2, Papss1.
- Acetaldehyde <=> Acetate. Acetaldehyde + NAD+ + H2O <=> Acetate + NADH + H+ (R00710, EC 1.2.1.3). Catalysed by aldehyde dehydrogenase (NAD+): Aldh1b1 (110292407), Aldh2 (110293870), Aldh16a1 (110297756), Aldh3a2 (110304329); aldehyde dehydrogenase family 9 member A1: Aldh9a1 (110291593); aldehyde dehydrogenase family 7 member A1: Aldh7a1 (110285158).
- Acetaldehyde <=> Acetate. Acetaldehyde + NADP+ + H2O <=> Acetate + NADPH + H+ (R00711, EC 1.2.1.5). Catalysed by aldehyde dehydrogenase (NAD(P)+): Aldh3b1 (110285533), Aldh3b2 (110285705), Aldh3a1 (110305274).
- Ethylene oxide <=> Ethylene glycol. Ethylene oxide + H2O <=> Ethylene glycol (R05842, EC 3.3.2.10). Catalysed by soluble epoxide hydrolase / lipid-phosphate phosphatase: Ephx2 (110309184).
- Glycolate <=> Glyoxylate. Glycolate + NADP+ <=> Glyoxylate + NADPH + H+ (R00465, EC 1.1.1.79). Catalysed by glyoxylate/hydroxypyruvate reductase: Grhpr.
- Glycolate <=> Glyoxylate. Glycolate + Oxygen <=> Glyoxylate + Hydrogen peroxide (R00475, EC 1.1.3.15). Catalysed by (S)-2-hydroxy-acid oxidase: Hao2 (110291755), Hao1 (110312341).
- Succinate <=> Succinyl-CoA. ITP + Succinate + CoA <=> IDP + Orthophosphate + Succinyl-CoA (R00727, EC 6.2.1.4). Catalysed by succinyl-CoA synthetase alpha subunit: Suclg1 (110295662); succinyl-CoA synthetase beta subunit: Suclg2 (110296292), Sucla2 (110309505).
- Fumarate + Acetoacetate <=> 4-Fumarylacetoacetate. Acetoacetate + Fumarate <=> 4-Fumarylacetoacetate + H2O (R01364, EC 3.7.1.2). Catalysed by fumarylacetoacetase: Fah (110297206).
- Pyruvate <=> Phosphoenolpyruvate. ATP + Pyruvate <=> ADP + Phosphoenolpyruvate (R00200, EC 2.7.1.40). Catalysed by pyruvate kinase: Pkm (110301002).
- Pyruvate <=> Acetyl-CoA. Pyruvate + CoA + NAD+ <=> Acetyl-CoA + CO2 + NADH + H+ (R00209, EC 1.2.1.104). Catalysed by pyruvate dehydrogenase E1 component subunit alpha: Pdha1 (110286532), Pdha2 (110291389); pyruvate dehydrogenase E1 component subunit beta: Pdhb (110309029); dihydrolipoyl dehydrogenase: Dld (110306906); pyruvate dehydrogenase E2 component (dihydrolipoyllysine-residue acetyltransferase): Dlat (110301094).
- Succinate semialdehyde <=> Succinate. Succinate semialdehyde + NAD+ + H2O <=> Succinate + NADH + H+ (R00713, EC 1.2.1.24). Catalysed by succinate-semialdehyde dehydrogenase: Aldh5a1 (110307907).
- Oxaloacetate <=> Phosphoenolpyruvate. GTP + Oxaloacetate <=> GDP + Phosphoenolpyruvate + CO2 (R00431, EC 4.1.1.32). Catalysed by phosphoenolpyruvate carboxykinase (GTP): Pck1 (110283952), Pck2 (110309202).
- Oxaloacetate <=> Phosphoenolpyruvate. ITP + Oxaloacetate <=> IDP + Phosphoenolpyruvate + CO2 (R00726, EC 4.1.1.32). Catalysed by phosphoenolpyruvate carboxykinase (GTP): Pck1, Pck2.
- L-Glutamate <=> 2-Oxoglutarate. L-Glutamate + NAD+ + H2O <=> 2-Oxoglutarate + Ammonia + NADH + H+ (R00243, EC 1.4.1.3). Catalysed by glutamate dehydrogenase (NAD(P)+): Glud1.
